Biotin metabolism - Helicobacter pylori F16
KEGG pathway hef00780
Organism: Helicobacter pylori F16 (Prokaryotes > Bacteria > Campylobacterota > Helicobacter)
Projected from a reference pathway through KEGG orthologs, so not all of it need apply to this organism.
Class: Metabolism > Metabolism of cofactors and vitamins

[Biotin biosynthesis, pimeloyl-ACP/CoA => biotin (module M00123, complete in this genome)]
1) Pimeloyl-[acyl-carrier protein] => 8-Amino-7-oxononanoate. Pimeloyl-[acyl-carrier protein] + L-Alanine <=> 8-Amino-7-oxononanoate + Acyl-carrier protein + CO2 (R10124, EC 2.3.1.47). Catalysed by 8-amino-7-oxononanoate synthase: bioF (HPF16_0761).
2) New starting compound: Pimeloyl-CoA => 8-Amino-7-oxononanoate. Pimeloyl-CoA + L-Alanine <=> 8-Amino-7-oxononanoate + CoA + CO2 (R03210, EC 2.3.1.47). Catalysed by 8-amino-7-oxononanoate synthase: bioF.
3) 8-Amino-7-oxononanoate => 7,8-Diaminononanoate. S-Adenosyl-L-methionine + 8-Amino-7-oxononanoate <=> S-Adenosyl-4-methylthio-2-oxobutanoate + 7,8-Diaminononanoate (R03231, EC 2.6.1.62). Catalysed by adenosylmethionine---8-amino-7-oxononanoate aminotransferase: bioA (HPF16_0959).
4) 7,8-Diaminononanoate => Dethiobiotin. ATP + 7,8-Diaminononanoate + CO2 <=> ADP + Orthophosphate + Dethiobiotin (R03182, EC 6.3.3.3). Catalysed by dethiobiotin synthetase: bioD (HPF16_1291).
5) Dethiobiotin => Biotin. Dethiobiotin + Sulfur donor + 2 S-Adenosyl-L-methionine + 2 e- + 2 H+ <=> Biotin + 2 L-Methionine + 2 5'-Deoxyadenosine (R01078, EC 2.8.1.6). Catalysed by biotin synthase: bioB (HPF16_1298).

[Pimeloyl-ACP biosynthesis, BioC-BioH pathway, malonyl-ACP => pimeloyl-ACP (module M00572, partly present)]
1) Malonyl-[acyl-carrier protein] => Malonyl-[acp] methyl ester. S-Adenosyl-L-methionine + Malonyl-[acyl-carrier protein] <=> S-Adenosyl-L-homocysteine + Malonyl-[acp] methyl ester (R09543, EC 2.1.1.197). Catalysed by malonyl-CoA O-methyltransferase: bioC (HPF16_1188).
2) Malonyl-[acp] methyl ester => 3-Ketoglutaryl-[acp] methyl ester. Malonyl-[acp] methyl ester + Malonyl-[acyl-carrier protein] <=> 3-Ketoglutaryl-[acp] methyl ester + CO2 + Acyl-carrier protein (R10115, EC 2.3.1.179). Catalysed by 3-oxoacyl-[acyl-carrier-protein] synthase II: fabB (HPF16_0800).
3) 3-Ketoglutaryl-[acp] methyl ester => 3-Hydroxyglutaryl-[acp] methyl ester. 3-Ketoglutaryl-[acp] methyl ester + NADPH + H+ <=> 3-Hydroxyglutaryl-[acp] methyl ester + NADP+ (R10116, EC 1.1.1.100). Catalysed by 3-oxoacyl-[acyl-carrier protein] reductase: fabG (HPF16_0798).
4) 3-Hydroxyglutaryl-[acp] methyl ester => Enoylglutaryl-[acp] methyl ester. 3-Hydroxyglutaryl-[acp] methyl ester <=> Enoylglutaryl-[acp] methyl ester + H2O (R10117, EC 4.2.1.59). Catalysed by 3-hydroxyacyl-[acyl-carrier-protein] dehydratase: fabZ (HPF16_0027).
5) Enoylglutaryl-[acp] methyl ester => Glutaryl-[acp] methyl ester. Enoylglutaryl-[acp] methyl ester + NADPH + H+ <=> Glutaryl-[acp] methyl ester + NADP+ (R10118, EC 1.3.1.10). Catalysed by enoyl-[acyl-carrier protein] reductase I: fabI (HPF16_0201).
6) Glutaryl-[acp] methyl ester => 3-Ketopimeloyl-[acp] methyl ester. Glutaryl-[acp] methyl ester + Malonyl-[acyl-carrier protein] <=> 3-Ketopimeloyl-[acp] methyl ester + CO2 + Acyl-carrier protein (R10119, EC 2.3.1.179). Catalysed by 3-oxoacyl-[acyl-carrier-protein] synthase II: fabB.
7) 3-Ketopimeloyl-[acp] methyl ester => 3-Hydroxypimeloyl-[acp] methyl ester. 3-Ketopimeloyl-[acp] methyl ester + NADPH + H+ <=> 3-Hydroxypimeloyl-[acp] methyl ester + NADP+ (R10120, EC 1.1.1.100). Catalysed by 3-oxoacyl-[acyl-carrier protein] reductase: fabG.
8) 3-Hydroxypimeloyl-[acp] methyl ester => Enoylpimeloyl-[acp] methyl ester. 3-Hydroxypimeloyl-[acp] methyl ester <=> Enoylpimeloyl-[acp] methyl ester + H2O (R10121, EC 4.2.1.59). Catalysed by 3-hydroxyacyl-[acyl-carrier-protein] dehydratase: fabZ.
9) Enoylpimeloyl-[acp] methyl ester => Pimeloyl-[acyl-carrier protein] methyl ester. Enoylpimeloyl-[acp] methyl ester + NADPH + H+ <=> Pimeloyl-[acyl-carrier protein] methyl ester + NADP+ (R10122, EC 1.3.1.10). Catalysed by enoyl-[acyl-carrier protein] reductase I: fabI.
10) Pimeloyl-[acyl-carrier protein] methyl ester => Pimeloyl-[acyl-carrier protein]. Reaction R09725. No gene is listed for this step.

[Further reactions]
  8-Amino-7-(carboxyamino)nonanoate => Dethiobiotin. 8-Amino-7-(carboxyamino)nonanoate + ATP <=> Dethiobiotin + ADP + Orthophosphate (R12934, EC 6.3.3.3). Catalysed by dethiobiotin synthetase: bioD.
  Biotin => Biotinyl-5'-AMP. ATP + Biotin <=> Diphosphate + Biotinyl-5'-AMP (R01074, EC 6.3.4.15). Catalysed by BirA family transcriptional regulator, biotin operon repressor / biotin---[acetyl-CoA-carboxylase] ligase: birA (HPF16_1082).
  Biotinyl-5'-AMP => Holo-[carboxylase]. Biotinyl-5'-AMP + Apo-[carboxylase] <=> AMP + Holo-[carboxylase] (R05145, EC 6.3.4.15). Catalysed by BirA family transcriptional regulator, biotin operon repressor / biotin---[acetyl-CoA-carboxylase] ligase: birA.

[Modules complete in this genome]
  Biotin biosynthesis, pimeloyl-ACP/CoA => biotin (M00123)
